P3_A3 (Mvgnu/glyclact): Starch and sucrose metabolism
Organism: an organism or community that the file does not name
5 reactions and 8 genes.
The model file names no subsystems; reactions are grouped by the subsystem or pathway that their identifiers have in BiGG, VMH, KEGG or MetaCyc, so a group may be only a fragment of its pathway.

reaction | equation | compartment | EC | gene rule | PMID
6PHBG_2 | Cellobiose 6 phosphate C12H21O14P + H2O -> D-Glucose 6-phosphate + D-Glucose + 2 H+ | cytosol | - | AGLDBDBL_01214 or AGLDBDBL_01215 or AGLDBDBL_01239 | -
FFSD1r: Beta-fructofuranosidase | H2O + Alpha,alpha'-Trehalose 6-phosphate <-> D-Fructose + D-Glucose 6-phosphate | cytosol | - | AGLDBDBL_01205 | -
MAL6PG: Maltose 6  phosphate glucosidase | H2O + Maltose 6'-phosphate <-> D-Glucose 6-phosphate + D-Glucose | cytosol | 3.2.1.122 | AGLDBDBL_01205 | -
MALT: Alpha glucosidase | H2O + Maltose -> 2 D-Glucose | cytosol | 3.2.1.20 | AGLDBDBL_00080 or AGLDBDBL_00421 or AGLDBDBL_02301 | -
PEPA: MNXR86162 | Maltose + Phosphate -> H2O + Maltose 6'-phosphate | cytosol | - | AGLDBDBL_01928 | -